2. Energy metabolism in an organism or community that the file does not name (part 9 of 11)
Subsystem of Model Exported from COBRA Toolbox (lzh0321/dMORP-different-pH), a genome-scale metabolic model of an organism or community that the file does not name. It holds 1529 reactions and 554 genes.

1106. XMP:pyrophosphate phosphoribosyltransferase (R0265_EXP_1)
   PRPP [cytoplasm] + XAN [cytoplasm] + 0.0393963 prot-A0A8B4BPT1 [unknownCompartment3] → PPi [cytoplasm] + XMP [cytoplasm]
   Genes: SAMN02745208_00285

1107. xanthosine-5'-phosphate:ammonia ligase (AMP-forming) (R0646)
   ATP [cytoplasm] + NH3 [cytoplasm] + XMP [cytoplasm] + 6.7249 prot-A0A8B4BZX6 [unknownCompartment3] → AMP [cytoplasm] + GMP [cytoplasm] + PPi [cytoplasm]
   Genes: SAMN02745208_02533

1108. xanthosine 5'-phosphate phosphohydrolase (R0794)
   H2O [cytoplasm] + XMP [cytoplasm] + 0.0200242 prot-A0A8B4BX87 [unknownCompartment3] → Phosphate [cytoplasm] + Xanthosine [cytoplasm]
   Genes: SAMN02745208_01989

1109. xanthosine 5'-phosphate phosphohydrolase (reversible) (R0794_REV)
   Phosphate [cytoplasm] + Xanthosine [cytoplasm] + 0.0200242 prot-A0A8B4BX87 [unknownCompartment3] → H2O [cytoplasm] + XMP [cytoplasm]
   Genes: SAMN02745208_01989

1110. XMP:pyrophosphate phosphoribosyltransferase (R0265_EXP_2)
   PRPP [cytoplasm] + XAN [cytoplasm] + 0.0381537 prot-A0A8B4BRZ3 [unknownCompartment3] → PPi [cytoplasm] + XMP [cytoplasm]
   Genes: SAMN02745208_01007

1111. xanthine:H+ symporter XanQ;xanthine:H+ symporter XanP (reversible) (T0078_REV)
   H+ [cytoplasm] + XAN [cytoplasm] + 0.264514 prot-A0A8B4BSQ5 [unknownCompartment3] → H+ [extracellular] + XAN [extracellular]
   Genes: SAMN02745208_00284

1112. xanthine:H+ symporter XanQ;xanthine:H+ symporter XanP (T0078)
   H+ [extracellular] + XAN [extracellular] + 0.264514 prot-A0A8B4BSQ5 [unknownCompartment3] → H+ [cytoplasm] + XAN [cytoplasm]
   Genes: SAMN02745208_00284

1113. thymidine phosphorylase (reversible) (R0657_REV)
   Thymine [cytoplasm] + deoxyribose-1-phosphate [cytoplasm] + 0.007215 prot-A0A8B4BUE9 [unknownCompartment3] → Phosphate [cytoplasm] + Thymidine [cytoplasm]
   Genes: SAMN02745208_01175

1114. ATP:thymidine 5-phosphotransferase (R0303)
   ATP [cytoplasm] + Thymidine [cytoplasm] + 0.0218262 prot-A0A8B4BWR6 [unknownCompartment3] → ADP [cytoplasm] + dTMP [cytoplasm]
   Genes: SAMN02745208_02685

1115. thymidine phosphorylase (R0657)
   Phosphate [cytoplasm] + Thymidine [cytoplasm] + 0.007215 prot-A0A8B4BUE9 [unknownCompartment3] → Thymine [cytoplasm] + deoxyribose-1-phosphate [cytoplasm]
   Genes: SAMN02745208_01175

1116. (R)-5,6-dihydrothymine:NAD+ oxidoreductase (reversible) (R0340_REV)
   H+ [cytoplasm] + NADH [cytoplasm] + Thymine [cytoplasm] + 0.155287 prot_standard [unknownCompartment3] → (R)-5-6-Dihydrothymine [cytoplasm] + NAD [cytoplasm]

1117. (R)-5,6-dihydrothymine amidohydrolase (R0335)
   (R)-5-6-Dihydrothymine [cytoplasm] + H2O [cytoplasm] + 0.155287 prot_standard [unknownCompartment3] → (R)-3-Ureidoisobutyrate [cytoplasm]

1118. (R)-5,6-dihydrothymine amidohydrolase (reversible) (R0335_REV)
   (R)-3-Ureidoisobutyrate [cytoplasm] + 0.155287 prot_standard [unknownCompartment3] → (R)-5-6-Dihydrothymine [cytoplasm] + H2O [cytoplasm]

1119. (R)-5,6-dihydrothymine:NAD+ oxidoreductase (R0340)
   (R)-5-6-Dihydrothymine [cytoplasm] + NAD [cytoplasm] + 0.155287 prot_standard [unknownCompartment3] → H+ [cytoplasm] + NADH [cytoplasm] + Thymine [cytoplasm]

1120. (R)-3-ureidoisobutyrate amidohydrolase (R0338)
   (R)-3-Ureidoisobutyrate [cytoplasm] + H2O [cytoplasm] + 0.155287 prot_standard [unknownCompartment3] → (R)-3-Amino-2-methylpropanoate [cytoplasm] + CO2 [cytoplasm] + NH3 [cytoplasm]

1121. (R)-3-ureidoisobutyrate amidohydrolase (reversible) (R0338_REV)
   (R)-3-Amino-2-methylpropanoate [cytoplasm] + CO2 [cytoplasm] + NH3 [cytoplasm] + 0.155287 prot_standard [unknownCompartment3] → (R)-3-Ureidoisobutyrate [cytoplasm] + H2O [cytoplasm]

1122. Sedoheptulose-7-phosphate:D-glyceraldehyde-3-phosphate (reversible) (R0033_REV)
   D-Xylulose5-phosphate [cytoplasm] + Ribose-5-phosphate [cytoplasm] + 2.86798 prot-A0A8B4BSP5 [unknownCompartment3] → Glyceraldehyde3-phosphate [cytoplasm] + Sedoheptulose7-phosphate [cytoplasm]
   Genes: SAMN02745208_00274

1123. ATP:Sedoheptulose 7-phosphate 1-phosphotransferase (R0011)
   ATP [cytoplasm] + Sedoheptulose7-phosphate [cytoplasm] + 0.0266495 prot-A0A8B4BQN2 [unknownCompartment3] → ADP [cytoplasm] + D-Sedoheptulose-1-7-bisphosphate [cytoplasm]
   Genes: SAMN02745208_00148

1124. Ribonucleotide reductase: GDP (R0262_EXP_2)
   GDP [cytoplasm] + Thioredoxin [cytoplasm] + 1.83917 prot-A0A8B4BSZ0 [unknownCompartment3] → H2O [cytoplasm] + Thioredoxin-disulfide [cytoplasm] + dGDP [cytoplasm]
   Genes: SAMN02745208_00969

1125. Ribonucleotide reductase: GDP (R0262_EXP_3)
   GDP [cytoplasm] + Thioredoxin [cytoplasm] + 0.861434 prot-A0A8B4BSK6 [unknownCompartment3] → H2O [cytoplasm] + Thioredoxin-disulfide [cytoplasm] + dGDP [cytoplasm]
   Genes: SAMN02745208_00967

1126. TRDR (reversible) (R0314_REV_EXP_1)
   NADP [cytoplasm] + Thioredoxin [cytoplasm] + 0.00730662 prot-A0A8B4BQD7 [unknownCompartment3] → H+ [cytoplasm] + NADPH [cytoplasm] + Thioredoxin-disulfide [cytoplasm]
   Genes: SAMN02745208_00562

1127. TRDR (reversible) (R0314_REV_EXP_2)
   NADP [cytoplasm] + Thioredoxin [cytoplasm] + 0.00728761 prot-A0A8B4BUB0 [unknownCompartment3] → H+ [cytoplasm] + NADPH [cytoplasm] + Thioredoxin-disulfide [cytoplasm]
   Genes: SAMN02745208_00620

1128. TRDR (reversible) (R0314_REV_EXP_3)
   NADP [cytoplasm] + Thioredoxin [cytoplasm] + 0.00786239 prot-A0A8B4BR71 [unknownCompartment3] → H+ [cytoplasm] + NADPH [cytoplasm] + Thioredoxin-disulfide [cytoplasm]
   Genes: SAMN02745208_00355

1129. TRDR (reversible) (R0314_REV_EXP_4)
   NADP [cytoplasm] + Thioredoxin [cytoplasm] + 0.00415641 prot-A0A8B4BYQ3 [unknownCompartment3] → H+ [cytoplasm] + NADPH [cytoplasm] + Thioredoxin-disulfide [cytoplasm]
   Genes: SAMN02745208_03065

1130. 2-Deoxyuridine 5-diphosphate:oxidized-thioredoxin (R0315_EXP_1)
   Thioredoxin [cytoplasm] + UDP [cytoplasm] + 2.07862 prot-A0A8B4BSW8 [unknownCompartment3] → H2O [cytoplasm] + Thioredoxin-disulfide [cytoplasm] + dUDP [cytoplasm]
   Genes: SAMN02745208_01158

1131. 2-Deoxyuridine 5-diphosphate:oxidized-thioredoxin (R0315_EXP_2)
   Thioredoxin [cytoplasm] + UDP [cytoplasm] + 1.83917 prot-A0A8B4BSZ0 [unknownCompartment3] → H2O [cytoplasm] + Thioredoxin-disulfide [cytoplasm] + dUDP [cytoplasm]
   Genes: SAMN02745208_00969

1132. 2-Deoxyuridine 5-diphosphate:oxidized-thioredoxin (R0315_EXP_3)
   Thioredoxin [cytoplasm] + UDP [cytoplasm] + 0.861434 prot-A0A8B4BSK6 [unknownCompartment3] → H2O [cytoplasm] + Thioredoxin-disulfide [cytoplasm] + dUDP [cytoplasm]
   Genes: SAMN02745208_00967

1133. APSPTi (R0339_EXP_1)
   APS [cytoplasm] + Thioredoxin [cytoplasm] + 2.51324 prot-A0A0B5X5D8 [unknownCompartment3] → AMP [cytoplasm] + H+ [cytoplasm] + Sulfite [cytoplasm] + Thioredoxin-disulfide [cytoplasm]
   Genes: SAMN02745208_03044

1134. APSPTi (R0339_EXP_2)
   APS [cytoplasm] + Thioredoxin [cytoplasm] + 2.26315 prot-A0A8B4BW18 [unknownCompartment3] → AMP [cytoplasm] + H+ [cytoplasm] + Sulfite [cytoplasm] + Thioredoxin-disulfide [cytoplasm]
   Genes: SAMN02745208_01860

1135. methionine sulfoxide reductase;methionine-S-sulfoxide reductase (R0675)
   L-Methionine-S-oxide [cytoplasm] + Thioredoxin [cytoplasm] + 3026.93 prot-A0A8B4BQX6 [unknownCompartment3] → H2O [cytoplasm] + L-Methionine [cytoplasm] + Thioredoxin-disulfide [cytoplasm]
   Genes: SAMN02745208_00176

1136. O-acetyl-L-homoserine acetate-lyase (L-homocysteine forming) (R0676_EXP_1)
   O-Acetyl-L-homoserine [cytoplasm] + Thioredoxin [cytoplasm] + Thiosulfate [cytoplasm] + 0.108629 prot-A0A8B4BT62 [unknownCompartment3] → Acetate [cytoplasm] + L-Homocysteine [cytoplasm] + Sulfite [cytoplasm] + Thioredoxin-disulfide [cytoplasm]
   Genes: SAMN02745208_01240

1137. O-acetyl-L-homoserine acetate-lyase (L-homocysteine forming) (R0676_EXP_2)
   O-Acetyl-L-homoserine [cytoplasm] + Thioredoxin [cytoplasm] + Thiosulfate [cytoplasm] + 0.106508 prot-A0A8B4BVG9 [unknownCompartment3] → Acetate [cytoplasm] + L-Homocysteine [cytoplasm] + Sulfite [cytoplasm] + Thioredoxin-disulfide [cytoplasm]
   Genes: SAMN02745208_02202

1138. ATP: 4-(Cytidine 5-diphospho)-2-C-methyl-D-erythritol (R0600)
   4-cytidine5-diphospho-2-C-methyl-D-erythritol [cytoplasm] + ATP [cytoplasm] + 0.434468 prot-A0A8B4BSK1 [unknownCompartment3] → 2-phospho-4-cytidine5-diphospho-2-C-methyl-D-erythritol [cytoplasm] + ADP [cytoplasm]
   Genes: SAMN02745208_01031

1139. 2-Phospho-4-(cytidine 5-diphospho)-2-C-methyl-D-erythritol (R0602)
   2-phospho-4-cytidine5-diphospho-2-C-methyl-D-erythritol [cytoplasm] + 1.74033 prot-A0A8B4BWZ3 [unknownCompartment3] → 2-C-methyl-D-erythritol2-4-cyclodiphosphate [cytoplasm] + CMP [cytoplasm]
   Genes: SAMN02745208_02547

1140. MECDPDH (R0607)
   2-C-methyl-D-erythritol2-4-cyclodiphosphate [cytoplasm] + H+ [cytoplasm] + NADH [cytoplasm] + 80.2629 prot-A0A8B4BTD2 [unknownCompartment3] → 1-Hydroxy-2-methyl-2-butenyl-4-diphosphate [cytoplasm] + H2O [cytoplasm] + NAD [cytoplasm]
   Genes: SAMN02745208_01125

1141. isopentenyl-diphosphate:NAD(P)+ oxidoreductase (R0604)
   1-Hydroxy-2-methyl-2-butenyl-4-diphosphate [cytoplasm] + H+ [cytoplasm] + NADPH [cytoplasm] + 0.204493 prot-A0A8B4BTC3 [unknownCompartment3] → H2O [cytoplasm] + Isopentenyldiphosphate [cytoplasm] + NADP [cytoplasm]
   Genes: SAMN02745208_01115

1142. Isopentenyl-diphosphate delta3-delta2-isomerase (R0590)
   Isopentenyldiphosphate [cytoplasm] + 0.000373207 prot-A0A8B4BUK4 [unknownCompartment3] → DMAPP [cytoplasm]
   Genes: SAMN02745208_00934

1143. Isopentenyl-diphosphate delta3-delta2-isomerase (reversible) (R0590_REV)
   DMAPP [cytoplasm] + 0.000373207 prot-A0A8B4BUK4 [unknownCompartment3] → Isopentenyldiphosphate [cytoplasm]
   Genes: SAMN02745208_00934

1144. Dimethylallyl-diphosphate:isopentenyl-diphosphate (R0591)
   DMAPP [cytoplasm] + Isopentenyldiphosphate [cytoplasm] + 6.20655 prot-A0A8B4BTF1 [unknownCompartment3] → Geranyldiphosphate [cytoplasm] + PPi [cytoplasm]
   Genes: SAMN02745208_01523

1145. Geranyl-diphosphate:isopentenyl-diphosphate geranyltrans-transferase (R0592)
   Geranyldiphosphate [cytoplasm] + Isopentenyldiphosphate [cytoplasm] + 0.199751 prot-A0A8B4BTF1 [unknownCompartment3] → Farnesyldiphosphate [cytoplasm] + PPi [cytoplasm]
   Genes: SAMN02745208_01523

1146. trans,trans-Farnesyl-diphosphate:isopentenyl-diphosphate (R0593)
   Farnesyldiphosphate [cytoplasm] + Isopentenyldiphosphate [cytoplasm] + 2.63308 prot-A0A8B4BTF1 [unknownCompartment3] → Geranylgeranyl-diphosphate [cytoplasm] + PPi [cytoplasm]
   Genes: SAMN02745208_01523

1147. di-trans,poly-cis-Decaprenyl-diphosphate:isopentenyl-diphosphate (R0605)
   Farnesyldiphosphate [cytoplasm] + 8 Isopentenyldiphosphate [cytoplasm] + 0.760665 prot-A0A8B4BQ69 [unknownCompartment3] → Bactoprenyl-diphosphate [cytoplasm] + 8 PPi [cytoplasm]
   Genes: SAMN02745208_00099

1148. Undecaprenyl-diphosphate phosphohydrolase (R0494_EXP_1)
   Bactoprenyl-diphosphate [cytoplasm] + H2O [cytoplasm] + 0.0294751 prot-A0A8B4BTR3 [unknownCompartment3] → Phosphate [cytoplasm] + Undecaprenylphosphate [cytoplasm]
   Genes: SAMN02745208_01455

1149. Undecaprenyl-diphosphate phosphohydrolase (R0494_EXP_2)
   Bactoprenyl-diphosphate [cytoplasm] + H2O [cytoplasm] + 0.0205862 prot-A0A8B4BYU6 [unknownCompartment3] → Phosphate [cytoplasm] + Undecaprenylphosphate [cytoplasm]
   Genes: SAMN02745208_02753

1150. heptaprenyl diphosphate synthase (R0768)
   Farnesyldiphosphate [cytoplasm] + 4 Isopentenyldiphosphate [cytoplasm] + 0.178064 prot-A0A8B4BPX0 [unknownCompartment3] + 0.207651 prot-A0A8B4BTG6 [unknownCompartment3] → 4 PPi [cytoplasm] + all-trans-Heptaprenyl-diphosphate [cytoplasm]
   Genes: SAMN02745208_00337 and SAMN02745208_00339

1151. rxn12008 (R0597)
   Isopentenyldiphosphate [cytoplasm] + all-trans-Heptaprenyl-diphosphate [cytoplasm] + 16.1727 prot-A0A8B4BPX0 [unknownCompartment3] + 18.8599 prot-A0A8B4BTG6 [unknownCompartment3] → Farnesylfarnesylgeraniol [cytoplasm] + PPi [cytoplasm]
   Genes: SAMN02745208_00337 and SAMN02745208_00339

1152. trans-hexaprenyltranstransferase (R0598)
   Isopentenyldiphosphate [cytoplasm] + all-trans-Hexaprenyl-diphosphate [cytoplasm] + 16.4264 prot-A0A8B4BPX0 [unknownCompartment3] + 19.1558 prot-A0A8B4BTG6 [unknownCompartment3] → PPi [cytoplasm] + all-trans-Heptaprenyl-diphosphate [cytoplasm]
   Genes: SAMN02745208_00337 and SAMN02745208_00339

1153. dimethyallyl diphosphate:NADP+ oxidoreductase (R0606)
   1-Hydroxy-2-methyl-2-butenyl-4-diphosphate [cytoplasm] + H+ [cytoplasm] + NADPH [cytoplasm] + 0.204493 prot-A0A8B4BTC3 [unknownCompartment3] → DMAPP [cytoplasm] + H2O [cytoplasm] + NADP [cytoplasm]
   Genes: SAMN02745208_01115

1154. R0459
   H2O [cytoplasm] + L-Histidinol-phosphate [cytoplasm] + 0.00283126 prot-A0A8B4BUC3 [unknownCompartment3] → L-Histidinol [cytoplasm] + Phosphate [cytoplasm]
   Genes: SAMN02745208_00640

1155. L-Histidinol:NAD+ oxidoreductase (R0458)
   L-Histidinol [cytoplasm] + NAD [cytoplasm] + 0.364706 prot-A0A8B4BTQ7 [unknownCompartment3] → H+ [cytoplasm] + L-Histidinal [cytoplasm] + NADH [cytoplasm]
   Genes: SAMN02745208_00641

1156. L-Histidinal:NAD+ oxidoreductase (R0457)
   H2O [cytoplasm] + L-Histidinal [cytoplasm] + NAD [cytoplasm] + 1.36667 prot-A0A8B4BTQ7 [unknownCompartment3] → H+ [cytoplasm] + L-Histidine [cytoplasm] + NADH [cytoplasm]
   Genes: SAMN02745208_00641

1157. RXN-8001 (R0644)
   H2O [cytoplasm] + L-Histidinol [cytoplasm] + 2 NAD [cytoplasm] + 0.364706 prot-A0A8B4BTQ7 [unknownCompartment3] → 2 H+ [cytoplasm] + L-Histidine [cytoplasm] + 2 NADH [cytoplasm]
   Genes: SAMN02745208_00641

1158. 2,3-Dihydroxy-3-methylbutanoate:NADP+ oxidoreductase (isomerizing) (reversible) (R0549_REV)
   2-3-Dihydroxy-isovalerate [cytoplasm] + NADP [cytoplasm] + 0.133816 prot-A0A8B4BU23 [unknownCompartment3] → (S)-2-Acetolactate [cytoplasm] + H+ [cytoplasm] + NADPH [cytoplasm]
   Genes: SAMN02745208_00707

1159. (R)-Mevalonate:NAD+ oxidoreductase (CoA-acetylating) (R0594)
   2 H+ [cytoplasm] + HMG-CoA [cytoplasm] + 2 NADH [cytoplasm] + 0.39527 prot-A0A8B4BUM2 [unknownCompartment3] → (R)-Mevalonate [cytoplasm] + CoA [cytoplasm] + 2 NAD [cytoplasm]
   Genes: SAMN02745208_00993

1160. (R)-Mevalonate:NAD+ oxidoreductase (CoA-acetylating) (reversible) (R0594_REV)
   (R)-Mevalonate [cytoplasm] + CoA [cytoplasm] + 2 NAD [cytoplasm] + 0.322526 prot-A0A8B4BUM2 [unknownCompartment3] → 2 H+ [cytoplasm] + HMG-CoA [cytoplasm] + 2 NADH [cytoplasm]
   Genes: SAMN02745208_00993

1161. ATP:(R)-mevalonate 5-phosphotransferase (R0595)
   (R)-Mevalonate [cytoplasm] + ATP [cytoplasm] + 0.0612032 prot-A0A8B4BY11 [unknownCompartment3] → (R)-5-Phosphomevalonate [cytoplasm] + ADP [cytoplasm]
   Genes: SAMN02745208_01876

1162. ATP:(R)-5-phosphomevalonate phosphotransferase (R0596)
   (R)-5-Phosphomevalonate [cytoplasm] + ATP [cytoplasm] + 3.17712 prot-A0A8B4BUQ2 [unknownCompartment3] → (R)-5-Diphosphomevalonate [cytoplasm] + ADP [cytoplasm]
   Genes: SAMN02745208_01878

1163. ATP:(R)-5-diphosphomevalonate carboxy-lyase (dehydrating) (R0589)
   (R)-5-Diphosphomevalonate [cytoplasm] + ATP [cytoplasm] + 1.67401 prot-A0A8B4BWY0 [unknownCompartment3] → ADP [cytoplasm] + CO2 [cytoplasm] + Isopentenyldiphosphate [cytoplasm] + Phosphate [cytoplasm]
   Genes: SAMN02745208_01877

1164. 2-methylacetoacetyl-coenzyme A reductase;3-hydroxy-2-methylbutyryl-CoA dehydrogenase (reversible) (R0708_REV_EXP_1)
   2-Methylacetoacetyl-CoA [cytoplasm] + H+ [cytoplasm] + NADH [cytoplasm] + 0.289031 prot-A0A8B4BW45 [unknownCompartment3] → (S)-3-Hydroxy-2-methylbutyryl-CoA [cytoplasm] + NAD [cytoplasm]
   Genes: SAMN02745208_02428

1165. 2-methylacetoacetyl-coenzyme A reductase;3-hydroxy-2-methylbutyryl-CoA dehydrogenase (R0708_EXP_1)
   (S)-3-Hydroxy-2-methylbutyryl-CoA [cytoplasm] + NAD [cytoplasm] + 0.357724 prot-A0A8B4BW45 [unknownCompartment3] → 2-Methylacetoacetyl-CoA [cytoplasm] + H+ [cytoplasm] + NADH [cytoplasm]
   Genes: SAMN02745208_02428

1166. 2-methylacetoacetyl-coenzyme A reductase;3-hydroxy-2-methylbutyryl-CoA dehydrogenase (reversible) (R0708_REV_EXP_2)
   2-Methylacetoacetyl-CoA [cytoplasm] + H+ [cytoplasm] + NADH [cytoplasm] + 1.35256 prot-A0A8B4BV79 [unknownCompartment3] → (S)-3-Hydroxy-2-methylbutyryl-CoA [cytoplasm] + NAD [cytoplasm]
   Genes: SAMN02745208_01977

1167. 2-methylacetoacetyl-coenzyme A reductase;3-hydroxy-2-methylbutyryl-CoA dehydrogenase (R0708_EXP_2)
   (S)-3-Hydroxy-2-methylbutyryl-CoA [cytoplasm] + NAD [cytoplasm] + 1.4988 prot-A0A8B4BV79 [unknownCompartment3] → 2-Methylacetoacetyl-CoA [cytoplasm] + H+ [cytoplasm] + NADH [cytoplasm]
   Genes: SAMN02745208_01977

1168. tiglyl-CoA hydrase;2-methyl-3-hydroxybutyryl-CoA hydro-lyase (R0709_EXP_1)
   (S)-3-Hydroxy-2-methylbutyryl-CoA [cytoplasm] + 0.00136693 prot-A0A8B4BUK0 [unknownCompartment3] → 2-Methylbut-2-enoyl-CoA [cytoplasm] + H2O [cytoplasm]
   Genes: SAMN02745208_01776

1169. tiglyl-CoA hydrase;2-methyl-3-hydroxybutyryl-CoA hydro-lyase (reversible) (R0709_REV_EXP_1)
   2-Methylbut-2-enoyl-CoA [cytoplasm] + H2O [cytoplasm] + 0.00136693 prot-A0A8B4BUK0 [unknownCompartment3] → (S)-3-Hydroxy-2-methylbutyryl-CoA [cytoplasm]
   Genes: SAMN02745208_01776

1170. tiglyl-CoA hydrase;2-methyl-3-hydroxybutyryl-CoA hydro-lyase (R0709_EXP_2)
   (S)-3-Hydroxy-2-methylbutyryl-CoA [cytoplasm] + 0.00140242 prot-A0A8B4BU05 [unknownCompartment3] → 2-Methylbut-2-enoyl-CoA [cytoplasm] + H2O [cytoplasm]
   Genes: SAMN02745208_00539

1171. tiglyl-CoA hydrase;2-methyl-3-hydroxybutyryl-CoA hydro-lyase (reversible) (R0709_REV_EXP_2)
   2-Methylbut-2-enoyl-CoA [cytoplasm] + H2O [cytoplasm] + 0.00140242 prot-A0A8B4BU05 [unknownCompartment3] → (S)-3-Hydroxy-2-methylbutyryl-CoA [cytoplasm]
   Genes: SAMN02745208_00539

1172. 2-deoxy-D-ribose 1-phosphate 1,5-phosphomutase (reversible) (R0039_REV)
   deoxyribose-5-phosphate [cytoplasm] + 0.0712219 prot-A0A8B4BT22 [unknownCompartment3] → deoxyribose-1-phosphate [cytoplasm]
   Genes: SAMN02745208_01176

1173. S-(5-deoxy-D-ribos-5-yl)-L-homocysteine homocysteine-lyase (R0391)
   S-Ribosyl-homocysteine [cytoplasm] + 7.69965 prot-A0A8B4BV29 [unknownCompartment3] → 4-5-dihydroxy-2-3-pentanedione [cytoplasm] + L-Homocysteine [cytoplasm]
   Genes: SAMN02745208_01927

1174. LL-2,6-Diaminoheptanedioate 2-epimerase (R0435)
   LL-2-6-Diaminopimelate [cytoplasm] + 0.0792491 prot-A0A8B4BQL5 [unknownCompartment3] → meso-2-6-Diaminopimelate [cytoplasm]
   Genes: SAMN02745208_00005

1175. meso-2,6-Diaminoheptanedioate carboxy-lyase (R0429)
   meso-2-6-Diaminopimelate [cytoplasm] + 0.952822 prot-A0A8B4BWI3 [unknownCompartment3] → CO2 [cytoplasm] + L-Lysine [cytoplasm]
   Genes: SAMN02745208_01393

1176. L-Lysine carboxy-lyase (R0430)
   L-Lysine [cytoplasm] + 0.495009 prot-A0A8B4BRD2 [unknownCompartment3] → CO2 [cytoplasm] + Cadaverine [cytoplasm]
   Genes: SAMN02745208_00424

1177. LL-2,6-Diaminoheptanedioate 2-epimerase (reversible) (R0435_REV)
   meso-2-6-Diaminopimelate [cytoplasm] + 0.0792491 prot-A0A8B4BQL5 [unknownCompartment3] → LL-2-6-Diaminopimelate [cytoplasm]
   Genes: SAMN02745208_00005

1178. tetradecanoyl-CoA:electron-transfer flavoprotein 2,3-oxidoreductase (R0199)
   FAD [cytoplasm] + Tetradecanoyl-CoA [cytoplasm] + 2.14699 prot-A0A8B4BSC7 [unknownCompartment3] → FADH2 [cytoplasm] + trans-Tetradec-2-enoyl-CoA [cytoplasm]
   Genes: SAMN02745208_00950

1179. tetradecanoyl-CoA:electron-transfer flavoprotein 2,3-oxidoreductase (reversible) (R0199_REV)
   FADH2 [cytoplasm] + trans-Tetradec-2-enoyl-CoA [cytoplasm] + 0.360839 prot-A0A8B4BSC7 [unknownCompartment3] → FAD [cytoplasm] + Tetradecanoyl-CoA [cytoplasm]
   Genes: SAMN02745208_00950

1180. (S)-3-Hydroxytetradecanoyl-CoA hydro-lyase (reversible) (R0204_REV)
   H2O [cytoplasm] + trans-Tetradec-2-enoyl-CoA [cytoplasm] + 0.00136693 prot-A0A8B4BUK0 [unknownCompartment3] → (S)-3-Hydroxytetradecanoyl-CoA [cytoplasm]
   Genes: SAMN02745208_01776

1181. (S)-3-Hydroxytetradecanoyl-CoA:NAD+ oxidoreductase (R0203_EXP_1)
   (S)-3-Hydroxytetradecanoyl-CoA [cytoplasm] + NAD [cytoplasm] + 0.000194335 prot-A0A8B4BW45 [unknownCompartment3] → 3-Oxotetradecanoyl-CoA [cytoplasm] + H+ [cytoplasm] + NADH [cytoplasm]
   Genes: SAMN02745208_02428

1182. (S)-3-Hydroxytetradecanoyl-CoA:NAD+ oxidoreductase (reversible) (R0203_REV_EXP_1)
   3-Oxotetradecanoyl-CoA [cytoplasm] + H+ [cytoplasm] + NADH [cytoplasm] + 0.0173377 prot-A0A8B4BW45 [unknownCompartment3] → (S)-3-Hydroxytetradecanoyl-CoA [cytoplasm] + NAD [cytoplasm]
   Genes: SAMN02745208_02428

1183. (S)-3-Hydroxytetradecanoyl-CoA:NAD+ oxidoreductase (R0203_EXP_2)
   (S)-3-Hydroxytetradecanoyl-CoA [cytoplasm] + NAD [cytoplasm] + 0.000532723 prot-A0A8B4BV79 [unknownCompartment3] → 3-Oxotetradecanoyl-CoA [cytoplasm] + H+ [cytoplasm] + NADH [cytoplasm]
   Genes: SAMN02745208_01977

1184. (S)-3-Hydroxytetradecanoyl-CoA:NAD+ oxidoreductase (reversible) (R0203_REV_EXP_2)
   3-Oxotetradecanoyl-CoA [cytoplasm] + H+ [cytoplasm] + NADH [cytoplasm] + 0.0475272 prot-A0A8B4BV79 [unknownCompartment3] → (S)-3-Hydroxytetradecanoyl-CoA [cytoplasm] + NAD [cytoplasm]
   Genes: SAMN02745208_01977

1185. (S)-3-Hydroxytetradecanoyl-CoA hydro-lyase (R0204)
   (S)-3-Hydroxytetradecanoyl-CoA [cytoplasm] + 0.00136693 prot-A0A8B4BUK0 [unknownCompartment3] → H2O [cytoplasm] + trans-Tetradec-2-enoyl-CoA [cytoplasm]
   Genes: SAMN02745208_01776

1186. (S)-3-Hydroxyhexadecanoyl-CoA hydro-lyase (R0202)
   (S)-3-Hydroxyhexadecanoyl-CoA [cytoplasm] + 0.00136693 prot-A0A8B4BUK0 [unknownCompartment3] → H2O [cytoplasm] + trans-Hexadec-2-enoyl-CoA [cytoplasm]
   Genes: SAMN02745208_01776

1187. palmitoyl-CoA:electron-transfer flavoprotein 2,3-oxidoreductase (reversible) (R0193_REV)
   FADH2 [cytoplasm] + trans-Hexadec-2-enoyl-CoA [cytoplasm] + 0.360839 prot-A0A8B4BSC7 [unknownCompartment3] → FAD [cytoplasm] + Palmitoyl-CoA [cytoplasm]
   Genes: SAMN02745208_00950

1188. palmitoyl-CoA:electron-transfer flavoprotein 2,3-oxidoreductase (R0193)
   FAD [cytoplasm] + Palmitoyl-CoA [cytoplasm] + 0.360839 prot-A0A8B4BSC7 [unknownCompartment3] → FADH2 [cytoplasm] + trans-Hexadec-2-enoyl-CoA [cytoplasm]
   Genes: SAMN02745208_00950

1189. (S)-3-Hydroxyhexadecanoyl-CoA hydro-lyase (reversible) (R0202_REV)
   H2O [cytoplasm] + trans-Hexadec-2-enoyl-CoA [cytoplasm] + 0.00136693 prot-A0A8B4BUK0 [unknownCompartment3] → (S)-3-Hydroxyhexadecanoyl-CoA [cytoplasm]
   Genes: SAMN02745208_01776

1190. palmitoyl-CoA hydrolase;Acyl-coenzyme A thioesterase 8;acyl-coenzyme A thioester hydrolase;Cytosolic acyl coenzyme A thioester hydrolase-like;palmitoyl-CoA thioesterase (R0649)
   H2O [cytoplasm] + Palmitoyl-CoA [cytoplasm] + 0.0542447 prot-A0A8B4BX60 [unknownCompartment3] → CoA [cytoplasm] + Hexadecanoic-acid [cytoplasm]
   Genes: SAMN02745208_01959

1191. Hexadecanoic_acid:CoA ligase (AMP-forming) (R0194_EXP_1)
   ATP [cytoplasm] + CoA [cytoplasm] + Hexadecanoic-acid [cytoplasm] + 545.057 prot-A0A8B4BST9 [unknownCompartment3] → AMP [cytoplasm] + PPi [cytoplasm] + Palmitoyl-CoA [cytoplasm]
   Genes: SAMN02745208_00504

1192. Hexadecanoic_acid:CoA ligase (AMP-forming) (R0194_EXP_2)
   ATP [cytoplasm] + CoA [cytoplasm] + Hexadecanoic-acid [cytoplasm] + 538.4 prot-A0A8B4BW49 [unknownCompartment3] → AMP [cytoplasm] + PPi [cytoplasm] + Palmitoyl-CoA [cytoplasm]
   Genes: SAMN02745208_01582

1193. Hexadecanoic_acid:CoA ligase (AMP-forming) (R0194_EXP_3)
   ATP [cytoplasm] + CoA [cytoplasm] + Hexadecanoic-acid [cytoplasm] + 609.473 prot-A0A8B4BV57 [unknownCompartment3] → AMP [cytoplasm] + PPi [cytoplasm] + Palmitoyl-CoA [cytoplasm]
   Genes: SAMN02745208_01778

1194. (S)-Hydroxyhexanoyl-CoA hydro-lyase (R0208)
   (S)-Hydroxyhexanoyl-CoA [cytoplasm] + 0.00136693 prot-A0A8B4BUK0 [unknownCompartment3] → H2O [cytoplasm] + trans-Hex-2-enoyl-CoA [cytoplasm]
   Genes: SAMN02745208_01776

1195. (S)-Hydroxyhexanoyl-CoA hydro-lyase (reversible) (R0208_REV)
   H2O [cytoplasm] + trans-Hex-2-enoyl-CoA [cytoplasm] + 0.00136693 prot-A0A8B4BUK0 [unknownCompartment3] → (S)-Hydroxyhexanoyl-CoA [cytoplasm]
   Genes: SAMN02745208_01776

1196. hexanoyl-CoA:electron-transfer flavoprotein 2,3-oxidoreductase (reversible) (R0209_REV)
   FADH2 [cytoplasm] + trans-Hex-2-enoyl-CoA [cytoplasm] + 0.360839 prot-A0A8B4BSC7 [unknownCompartment3] → FAD [cytoplasm] + Hexanoyl-CoA [cytoplasm]
   Genes: SAMN02745208_00950

1197. hexanoyl-CoA:electron-transfer flavoprotein 2,3-oxidoreductase (R0209)
   FAD [cytoplasm] + Hexanoyl-CoA [cytoplasm] + 0.412883 prot-A0A8B4BSC7 [unknownCompartment3] → FADH2 [cytoplasm] + trans-Hex-2-enoyl-CoA [cytoplasm]
   Genes: SAMN02745208_00950

1198. (S)-hydroxyoctanoyl-CoA:NAD+ oxidoreductase (reversible) (R0206_REV_EXP_1)
   3-Oxooctanoyl-CoA [cytoplasm] + H+ [cytoplasm] + NADH [cytoplasm] + 0.0173377 prot-A0A8B4BW45 [unknownCompartment3] → (S)-3-Hydroxyoctanoyl-CoA [cytoplasm] + NAD [cytoplasm]
   Genes: SAMN02745208_02428

1199. (S)-hydroxyoctanoyl-CoA:NAD+ oxidoreductase (R0206_EXP_1)
   (S)-3-Hydroxyoctanoyl-CoA [cytoplasm] + NAD [cytoplasm] + 0.000194335 prot-A0A8B4BW45 [unknownCompartment3] → 3-Oxooctanoyl-CoA [cytoplasm] + H+ [cytoplasm] + NADH [cytoplasm]
   Genes: SAMN02745208_02428

1200. (S)-hydroxyoctanoyl-CoA:NAD+ oxidoreductase (reversible) (R0206_REV_EXP_2)
   3-Oxooctanoyl-CoA [cytoplasm] + H+ [cytoplasm] + NADH [cytoplasm] + 0.0475272 prot-A0A8B4BV79 [unknownCompartment3] → (S)-3-Hydroxyoctanoyl-CoA [cytoplasm] + NAD [cytoplasm]
   Genes: SAMN02745208_01977

1201. (S)-hydroxyoctanoyl-CoA:NAD+ oxidoreductase (R0206_EXP_2)
   (S)-3-Hydroxyoctanoyl-CoA [cytoplasm] + NAD [cytoplasm] + 0.000532723 prot-A0A8B4BV79 [unknownCompartment3] → 3-Oxooctanoyl-CoA [cytoplasm] + H+ [cytoplasm] + NADH [cytoplasm]
   Genes: SAMN02745208_01977

1202. (S)-Hydroxyoctanoyl-CoA hydro-lyase (R0207)
   (S)-3-Hydroxyoctanoyl-CoA [cytoplasm] + 0.00136693 prot-A0A8B4BUK0 [unknownCompartment3] → H2O [cytoplasm] + trans-Oct-2-enoyl-CoA [cytoplasm]
   Genes: SAMN02745208_01776

1203. octanoyl-CoA:electron-transfer flavoprotein 2-oxidoreductase (reversible) (R0197_REV)
   FADH2 [cytoplasm] + trans-Oct-2-enoyl-CoA [cytoplasm] + 0.360839 prot-A0A8B4BSC7 [unknownCompartment3] → FAD [cytoplasm] + Octanoyl-CoA [cytoplasm]
   Genes: SAMN02745208_00950

1204. octanoyl-CoA:electron-transfer flavoprotein 2-oxidoreductase (R0197)
   FAD [cytoplasm] + Octanoyl-CoA [cytoplasm] + 0.360839 prot-A0A8B4BSC7 [unknownCompartment3] → FADH2 [cytoplasm] + trans-Oct-2-enoyl-CoA [cytoplasm]
   Genes: SAMN02745208_00950

1205. (S)-Hydroxyoctanoyl-CoA hydro-lyase (reversible) (R0207_REV)
   H2O [cytoplasm] + trans-Oct-2-enoyl-CoA [cytoplasm] + 0.00136693 prot-A0A8B4BUK0 [unknownCompartment3] → (S)-3-Hydroxyoctanoyl-CoA [cytoplasm]
   Genes: SAMN02745208_01776

1206. decanoyl-CoA:electron-transfer flavoprotein 2,3-oxidoreductase (R0210)
   Decanoyl-CoA [cytoplasm] + FAD [cytoplasm] + 1.10102 prot-A0A8B4BSC7 [unknownCompartment3] → FADH2 [cytoplasm] + trans-Dec-2-enoyl-CoA [cytoplasm]
   Genes: SAMN02745208_00950

1207. (S)-Hydroxydecanoyl-CoA hydro-lyase (reversible) (R0205_REV)
   H2O [cytoplasm] + trans-Dec-2-enoyl-CoA [cytoplasm] + 0.00136693 prot-A0A8B4BUK0 [unknownCompartment3] → (S)-Hydroxydecanoyl-CoA [cytoplasm]
   Genes: SAMN02745208_01776

1208. (S)-Hydroxydecanoyl-CoA:NAD+ oxidoreductase (R0187_EXP_1)
   (S)-Hydroxydecanoyl-CoA [cytoplasm] + NAD [cytoplasm] + 0.000194335 prot-A0A8B4BW45 [unknownCompartment3] → 3-Oxodecanoyl-CoA [cytoplasm] + H+ [cytoplasm] + NADH [cytoplasm]
   Genes: SAMN02745208_02428

1209. (S)-Hydroxydecanoyl-CoA:NAD+ oxidoreductase (reversible) (R0187_REV_EXP_1)
   3-Oxodecanoyl-CoA [cytoplasm] + H+ [cytoplasm] + NADH [cytoplasm] + 0.0173377 prot-A0A8B4BW45 [unknownCompartment3] → (S)-Hydroxydecanoyl-CoA [cytoplasm] + NAD [cytoplasm]
   Genes: SAMN02745208_02428

1210. (S)-Hydroxydecanoyl-CoA:NAD+ oxidoreductase (R0187_EXP_2)
   (S)-Hydroxydecanoyl-CoA [cytoplasm] + NAD [cytoplasm] + 0.000532723 prot-A0A8B4BV79 [unknownCompartment3] → 3-Oxodecanoyl-CoA [cytoplasm] + H+ [cytoplasm] + NADH [cytoplasm]
   Genes: SAMN02745208_01977

1211. (S)-Hydroxydecanoyl-CoA:NAD+ oxidoreductase (reversible) (R0187_REV_EXP_2)
   3-Oxodecanoyl-CoA [cytoplasm] + H+ [cytoplasm] + NADH [cytoplasm] + 0.0475272 prot-A0A8B4BV79 [unknownCompartment3] → (S)-Hydroxydecanoyl-CoA [cytoplasm] + NAD [cytoplasm]
   Genes: SAMN02745208_01977

1212. (S)-Hydroxydecanoyl-CoA hydro-lyase (R0205)
   (S)-Hydroxydecanoyl-CoA [cytoplasm] + 0.00136693 prot-A0A8B4BUK0 [unknownCompartment3] → H2O [cytoplasm] + trans-Dec-2-enoyl-CoA [cytoplasm]
   Genes: SAMN02745208_01776

1213. decanoyl-CoA:electron-transfer flavoprotein 2,3-oxidoreductase (reversible) (R0210_REV)
   FADH2 [cytoplasm] + trans-Dec-2-enoyl-CoA [cytoplasm] + 0.360839 prot-A0A8B4BSC7 [unknownCompartment3] → Decanoyl-CoA [cytoplasm] + FAD [cytoplasm]
   Genes: SAMN02745208_00950

1214. (S)-3-Hydroxydodecanoyl-CoA hydro-lyase (R0201)
   (S)-3-Hydroxydodecanoyl-CoA [cytoplasm] + 0.00136693 prot-A0A8B4BUK0 [unknownCompartment3] → 2-trans-Dodecenoyl-CoA [cytoplasm] + H2O [cytoplasm]
   Genes: SAMN02745208_01776

1215. lauroyl-CoA:electron-transfer flavoprotein 2,3-oxidoreductase (reversible) (R0198_REV)
   2-trans-Dodecenoyl-CoA [cytoplasm] + FADH2 [cytoplasm] + 0.360839 prot-A0A8B4BSC7 [unknownCompartment3] → FAD [cytoplasm] + Lauroyl-CoA [cytoplasm]
   Genes: SAMN02745208_00950

1216. lauroyl-CoA:electron-transfer flavoprotein 2,3-oxidoreductase (R0198)
   FAD [cytoplasm] + Lauroyl-CoA [cytoplasm] + 0.360839 prot-A0A8B4BSC7 [unknownCompartment3] → 2-trans-Dodecenoyl-CoA [cytoplasm] + FADH2 [cytoplasm]
   Genes: SAMN02745208_00950

1217. (S)-3-Hydroxydodecanoyl-CoA hydro-lyase (reversible) (R0201_REV)
   2-trans-Dodecenoyl-CoA [cytoplasm] + H2O [cytoplasm] + 0.00136693 prot-A0A8B4BUK0 [unknownCompartment3] → (S)-3-Hydroxydodecanoyl-CoA [cytoplasm]
   Genes: SAMN02745208_01776

1218. acetyl-CoA:enzyme N6-(dihydrolipoyl)lysine S-acetyltransferase (R0020_EXP_3)
   CoA [cytoplasm] + S-Acetyldihydrolipoamide [cytoplasm] + 5.44954 prot-A0A8B4BQX9 [unknownCompartment3] → Acetyl-CoA [cytoplasm] + Dihydrolipoamide [cytoplasm]
   Genes: SAMN02745208_00427

1219. tartronate semialdehyde reductase (R0666)
   2-Hydroxy-3-oxopropanoate [cytoplasm] + H+ [cytoplasm] + NADPH [cytoplasm] + 0.0350412 prot-A0A8B4BR10 [unknownCompartment3] → Glycerate [cytoplasm] + NADP [cytoplasm]
   Genes: SAMN02745208_00447

1220. Glycerol:NAD+ oxidoreductase (R0213_EXP_1)
   Glycerol [cytoplasm] + NAD [cytoplasm] + 3.25926 prot-A0A8B4BSA5 [unknownCompartment3] → Glycerone [cytoplasm] + H+ [cytoplasm] + NADH [cytoplasm]
   Genes: SAMN02745208_00928

1221. ATP:glycerone phosphotransferase (R0212)
   ATP [cytoplasm] + Glycerone [cytoplasm] + 0.413278 prot-A0A8B4BS87 [unknownCompartment3] + 0.155542 prot-A0A8B4BUF3 [unknownCompartment3] + 0.235753 prot-A0A8B4BV49 [unknownCompartment3] → ADP [cytoplasm] + Glycerone-phosphate [cytoplasm]
   Genes: SAMN02745208_00912 and SAMN02745208_00911 and SAMN02745208_00910

1222. Glycerol:NAD+ oxidoreductase (reversible) (R0213_REV_EXP_1)
   Glycerone [cytoplasm] + H+ [cytoplasm] + NADH [cytoplasm] + 0.111247 prot-A0A8B4BSA5 [unknownCompartment3] → Glycerol [cytoplasm] + NAD [cytoplasm]
   Genes: SAMN02745208_00928

1223. Glycerol:NAD+ oxidoreductase (R0213_EXP_2)
   Glycerol [cytoplasm] + NAD [cytoplasm] + 3.25405 prot-A0A8B4BXZ5 [unknownCompartment3] → Glycerone [cytoplasm] + H+ [cytoplasm] + NADH [cytoplasm]
   Genes: SAMN02745208_01865

1224. Glycerol:NAD+ oxidoreductase (reversible) (R0213_REV_EXP_2)
   Glycerone [cytoplasm] + H+ [cytoplasm] + NADH [cytoplasm] + 0.111069 prot-A0A8B4BXZ5 [unknownCompartment3] → Glycerol [cytoplasm] + NAD [cytoplasm]
   Genes: SAMN02745208_01865

1225. R0233 (R0233_EXP_2)
   2 Phosphatidylglycerol [cytoplasm] + 0.320479 prot-A0A8B4BWT4 [unknownCompartment3] → Cardiolipin [cytoplasm] + Glycerol [cytoplasm]
   Genes: SAMN02745208_02204

1226. 1-(5-Phospho-D-ribosyl)-ATP:pyrophosphate phosphoribosyl-transferase (R0456)
   ATP [cytoplasm] + PRPP [cytoplasm] + 2.35988 prot-A0A8B4BQK4 [unknownCompartment3] + 4.33169 prot-A0A8B4BTV9 [unknownCompartment3] → PPi [cytoplasm] + Phosphoribosyl-ATP [cytoplasm]
   Genes: SAMN02745208_00642 and SAMN02745208_00643

1227. Phosphoribosyl-ATP pyrophosphohydrolase (R0462)
   H2O [cytoplasm] + Phosphoribosyl-ATP [cytoplasm] + 2.50442 prot-A0A8B4BRV1 [unknownCompartment3] → PPi [cytoplasm] + Phosphoribosyl-AMP [cytoplasm]
   Genes: SAMN02745208_00636

1228. 1-(5-phospho-D-ribosyl)-AMP 1,6-hydrolase (R0463)
   H2O [cytoplasm] + Phosphoribosyl-AMP [cytoplasm] + 0.702553 prot-A0A8B4BRV1 [unknownCompartment3] → phosphoribosylformiminoaicar-phosphate [cytoplasm]
   Genes: SAMN02745208_00636

1229. N-(5-Phospho-D-ribosylformimino)-5-amino-1- (R0466)
   phosphoribosylformiminoaicar-phosphate [cytoplasm] + 0.21776 prot-A0A8B4BS10 [unknownCompartment3] → phosphoribulosylformimino-AICAR-phosphate [cytoplasm]
   Genes: SAMN02745208_00638

1230. N-(5-Phospho-D-ribosylformimino)-5-amino-1- (reversible) (R0466_REV)
   phosphoribulosylformimino-AICAR-phosphate [cytoplasm] + 0.21776 prot-A0A8B4BS10 [unknownCompartment3] → phosphoribosylformiminoaicar-phosphate [cytoplasm]
   Genes: SAMN02745208_00638

1231. L-ribulose-5-phosphate 4-epimerase (reversible) (R0055_REV)
   D-Xylulose5-phosphate [cytoplasm] + 0.177686 prot-A0A8B4BVM4 [unknownCompartment3] → L-Ribulose-5-phosphate [cytoplasm]
   Genes: SAMN02745208_02215

1232. L-ribulose-5-phosphate 4-epimerase (R0055)
   L-Ribulose-5-phosphate [cytoplasm] + 0.177686 prot-A0A8B4BVM4 [unknownCompartment3] → D-Xylulose5-phosphate [cytoplasm]
   Genes: SAMN02745208_02215

1233. cytochrome oxidase bd (menaquinol-8: 2 protons) (R0140)
   2 H+ [cytoplasm] + Menaquinol-8 [cytoplasm] + 0.5 O2 [cytoplasm] + 1.62828 prot-A0A8B4BXY8 [unknownCompartment3] + 2.26937 prot-A0A8B4BZG1 [unknownCompartment3] → 2 H+OXPHOS [cytoplasm] + H2O [cytoplasm] + Menaquinone-8 [cytoplasm]
   Genes: SAMN02745208_02843 and SAMN02745208_02844

1234. FOF1-type ATP synthase (R0141)
   ADP [cytoplasm] + 3 H+OXPHOS [cytoplasm] + Phosphate [cytoplasm] + 0.0835312 prot-A0A8B4BV46 [unknownCompartment3] + 0.0628088 prot-A0A8B4BVA7 [unknownCompartment3] + 0.15994 prot-A0A8B4BVB0 [unknownCompartment3] + 0.0220737 prot-A0A8B4BVC0 [unknownCompartment3] + 0.0609274 prot-A0A8B4BVR1 [unknownCompartment3] + 0.0472406 prot-A0A8B4BX55 [unknownCompartment3] + 0.0988328 prot-A0A8B4BXA8 [unknownCompartment3] + 0.170968 prot-A0A8B4BYE7 [unknownCompartment3] → ATP [cytoplasm] + 3 H+ [cytoplasm] + H2O [cytoplasm]
   Genes: SAMN02745208_02011 and SAMN02745208_02010 and SAMN02745208_02009 and SAMN02745208_02008 and SAMN02745208_02007 and SAMN02745208_02006 and SAMN02745208_02005 and SAMN02745208_02004

1235. NADH dehydrogenase (menaquinone-8 & 0 protons) (R0139_EXP_1)
   3 H+ [cytoplasm] + Menaquinone-8 [cytoplasm] + NADH [cytoplasm] + 0.010557 prot-A0A8B4BXE4 [unknownCompartment3] → Menaquinol-8 [cytoplasm] + NAD [cytoplasm]
   Genes: SAMN02745208_02125

1236. NADH dehydrogenase (menaquinone-8 & 0 protons) (R0139_EXP_2)
   3 H+ [cytoplasm] + Menaquinone-8 [cytoplasm] + NADH [cytoplasm] + 0.0100513 prot-A0A8B4BXR1 [unknownCompartment3] → Menaquinol-8 [cytoplasm] + NAD [cytoplasm]
   Genes: SAMN02745208_02263

1237. Isocitrate:NADP+ oxidoreductase (decarboxylating) (reversible) (R0019_REV)
   H+ [cytoplasm] + NADPH [cytoplasm] + Oxalosuccinate [cytoplasm] + 0.050976 prot-A0A8B4BSL7 [unknownCompartment3] → Isocitrate [cytoplasm] + NADP [cytoplasm]
   Genes: SAMN02745208_00143

1238. Isocitrate glyoxylate-lyase (R0113)
   Isocitrate [cytoplasm] + 0.0163948 prot-A0A8B4BTB2 [unknownCompartment3] → Glyoxylate [cytoplasm] + Succinate [cytoplasm]
   Genes: SAMN02745208_01304

1239. isocitrate hydro-lyase (reversible) (R0121_REV)
   Isocitrate [cytoplasm] + 25.3338 prot-A0A8B4BRF4 [unknownCompartment3] → H2O [cytoplasm] + cis-Aconitate [cytoplasm]
   Genes: SAMN02745208_00597

1240. isocitrate hydro-lyase (R0121)
   H2O [cytoplasm] + cis-Aconitate [cytoplasm] + 5.35908 prot-A0A8B4BRF4 [unknownCompartment3] → Isocitrate [cytoplasm]
   Genes: SAMN02745208_00597

1241. aconitase (reversible) (R0650_REV)
   Isocitrate [cytoplasm] + 25.3338 prot-A0A8B4BRF4 [unknownCompartment3] → Citrate [cytoplasm]
   Genes: SAMN02745208_00597

1242. 3-Isopropylmalate:NAD+ oxidoreductase (reversible) (R0415_REV)
   2-isopropyl-3-oxosuccinate [cytoplasm] + H+ [cytoplasm] + NADH [cytoplasm] + 0.103346 prot-A0A8B4BTW7 [unknownCompartment3] → 3-Isopropylmalate [cytoplasm] + NAD [cytoplasm]
   Genes: SAMN02745208_00705

1243. 3-isopropylmalate dehydrogenase (decarboxylating);beta-isopropylmalate dehydrogenase (R0775)
   3-Isopropylmalate [cytoplasm] + NAD [cytoplasm] + 0.394931 prot-A0A8B4BTW7 [unknownCompartment3] → 4MOP [cytoplasm] + CO2 [cytoplasm] + H+ [cytoplasm] + NADH [cytoplasm]
   Genes: SAMN02745208_00705

1244. (2S)-2-isopropylmalate hydro-lyase (2-isopropylmaleate-forming);AT2G43090.1 (R0776)
   3-Isopropylmalate [cytoplasm] + 0.108232 prot-A0A8B4BRP3 [unknownCompartment3] + 0.248703 prot-A0A8B4BUI1 [unknownCompartment3] → 2-Isopropylmalate [cytoplasm]
   Genes: SAMN02745208_00703 and SAMN02745208_00704